Generated by homology with MetaCyc database (JunGeng/Microbiota-D3): octanoyl-[acyl-carrier protein] biosynthesis (mitochondria, yeast)
Organism: Bacteroides fragilis YCH46
3 reactions and 4 genes.

- Acetyl-ACP + Malonyl-acyl-carrierprotein- + H+ -> Acyl carrier protein + Acetoacetyl-ACP + CO2 in the system. acetoacetyl-[acp] synthase;3-oxoacyl-[acyl-carrier-protein] synthase (EC 2.3.1.179, 2.3.1.41, 2.3.1.85, 2.3.1.86), encoded by YP_097502.1.
- Acyl carrier protein + malonyl-CoA -> CoA + Malonyl-acyl-carrierprotein- in the system. malonyl CoA-acyl carrier protein transacylase;[acyl-carrier-protein] S-malonyltransferase;[acp] S-malonyltransferase;malonyl-CoA:ACP transacylase;[acyl-carrier protein] S-malonyltransferase;malonyl CoA-acyl carrier protein transacylase, mitochondrial;malonyl-CoA:[acyl-carrier protein] S-malonyltransferase (EC 2.3.1.86, 2.3.1.85, 2.3.1.39), encoded by YP_099539.1.
- Acetoacetyl-ACP + NADPH + H+ -> Beta-3-hydroxybutyryl-ACPs + NADP+ in the system. acetoacetyl-[acp] reductase;acetoacyl-[acp] reductase;acetoacetyl-[acyl-carrier-protein]:NADPH+ oxidoreductase;acetoacetyl-[acyl-carrier protein] reductase;3-oxoacyl-[acyl-carrier-protein] reductase (EC 2.3.1.86, 2.3.1.85, 1.1.1.100), encoded by YP_098719.1 or YP_101394.1.

Genes: YP_097502.1, YP_099539.1, YP_098719.1, YP_101394.1